Lu2019 - Genome scale metabolic model for Saccharomyces cerevisiae - yeastGEM8.5.0 (BioModels BIOMD0000001063): Arachidonic acid metabolism
Organism: Saccharomyces cerevisiae
2 reactions and 1 gene.
The model assigns no subsystems; reactions are grouped by the KEGG pathway of their KEGG reaction, so a group may be only a fragment of its pathway.

- H2O + leukotriene A4 <=> leukotriene B4 in the cytoplasm. leukotriene A4 hydrolase (EC 3.3.2.6), encoded by LAP2. PMID 11601994.
- H2O + leukotriene A4 <=> leukotriene B4 in the nucleus. leukotriene A4 hydrolase (EC 3.3.2.6), encoded by LAP2. PMID 11601994.